A KEGG organism pathway
Organism: Rickettsia prowazekii RpGvF24 (Prokaryotes > Bacteria > Alphaproteobacteria > Rickettsia)
Derived from the reference map by orthology, which does not show that the pathway is active here.

Reaction sequence 1 (genes listed for only part of it)
Step 1: L-Glutamate => L-Glutamyl-tRNA(Glu). tRNA(Glu) + L-Glutamate + ATP <=> L-Glutamyl-tRNA(Glu) + Diphosphate + AMP (R05578, EC 6.1.1.17). Catalysed by glutamyl-tRNA synthetase: MA7_01580, gltX (MA7_02990).
Step 2: L-Glutamyl-tRNA(Glu) => (S)-4-Amino-5-oxopentanoate. Reaction R04109. No gene is listed for this step.
Step 3: (S)-4-Amino-5-oxopentanoate => 5-Aminolevulinate. Reaction R02272. No gene is listed for this step.
Step 4: 5-Aminolevulinate => Porphobilinogen. 2 5-Aminolevulinate <=> Porphobilinogen + 2 H2O (R00036, EC 4.2.1.24). Catalysed by porphobilinogen synthase: MA7_02585.
Step 5: Porphobilinogen => Hydroxymethylbilane. 4 Porphobilinogen + H2O <=> Hydroxymethylbilane + 4 Ammonia (R00084, EC 2.5.1.61). Catalysed by hydroxymethylbilane synthase: hemC (MA7_02260).
Step 6: Hydroxymethylbilane => Uroporphyrinogen III. Reaction R03165. No gene is listed for this step.
Step 7: Uroporphyrinogen III => Coproporphyrinogen III. Uroporphyrinogen III <=> Coproporphyrinogen III + 4 CO2 (R03197, EC 4.1.1.37). Catalysed by uroporphyrinogen decarboxylase: hemE (MA7_04280).
Step 8: Coproporphyrinogen III => Protoporphyrinogen IX. Coproporphyrinogen III + Oxygen <=> Protoporphyrinogen IX + 2 CO2 + 2 H2O (R03220, EC 1.3.3.3). Catalysed by coproporphyrinogen III oxidase: MA7_04265.
Step 9: Protoporphyrinogen IX => Protoporphyrin. Protoporphyrinogen IX + 3 Acceptor <=> Protoporphyrin + 3 Reduced acceptor (R12605, EC 1.3.99.-). Catalysed by protoporphyrinogen IX oxidase: MA7_04270.
Step 10: Protoporphyrin => Heme. Protoporphyrin + Fe2+ <=> Heme + 2 H+ (R00310, EC 4.98.1.1). Catalysed by protoporphyrin/coproporphyrin ferrochelatase: hemH (MA7_04275).

Further reactions
* Coproporphyrin III => Fe-coproporphyrin III. Fe-coproporphyrin III + 2 H+ <=> Coproporphyrin III + Fe2+ (R11329, EC 4.99.1.9). Catalysed by protoporphyrin/coproporphyrin ferrochelatase: hemH.
* Glycine => 5-Aminolevulinate. Succinyl-CoA + Glycine <=> 5-Aminolevulinate + CoA + CO2 (R00830, EC 2.3.1.37). Catalysed by 5-aminolevulinate synthase: MA7_04065.
* Uroporphyrinogen I => Coproporphyrinogen I. Uroporphyrinogen I <=> Coproporphyrinogen I + 4 CO2 (R04972, EC 4.1.1.37). Catalysed by uroporphyrinogen decarboxylase: hemE.
* Heme => Heme O. Heme + H2O + trans,trans-Farnesyl diphosphate <=> Heme O + Diphosphate (R07411, EC 2.5.1.141). Catalysed by heme o synthase: MA7_01680.
* Heme O => Heme A. Heme O + H2O + 2 Acceptor <=> Heme A + 2 Reduced acceptor (R07412, EC 1.17.99.9). Catalysed by heme a synthase: MA7_01245.

This pathway is Porphyrin metabolism - Rickettsia prowazekii RpGvF24.
KEGG pathway rpv00860
Class: Metabolism > Metabolism of cofactors and vitamins

Porphyrins are a group of chemical compounds with the backbone ring structure consisting of four linked pyrrole units. Metal complexes of porphyrins, as well as those of corrinoids with the one-carbon shorter ring structure, play important biological roles. They include iron-containing heme, magnesium-containing chlorophyll, nickel-containing coenzyme F430 and cobalt-containing cobamide (such as vitamin B12 coenzyme) as shown in this map.
